Pathway: One carbon pool by folate - Synechococcus sp. WH 8101
KEGG pathway synu00670
Organism: Synechococcus sp. WH 8101 (Prokaryotes > Bacteria > Cyanobacteriota > Synechococcus)
Derived from the reference map by orthology, which does not show that the pathway is active here.
Only part of this genome's gene assignments is listed here.
Class: Metabolism > Metabolism of cofactors and vitamins

Reactions
- L-Cystathionine => L-Cysteine. L-Cystathionine + H2O <=> L-Cysteine + Ammonia + 2-Oxobutanoate (R01001, EC 4.4.1.1). Catalysed by cystathionine gamma-lyase: SynWH8101_0646.
